KBase model GCF_000444995.1: Tryptophan metabolism
Organism: Paracoccus aminophilus JCM 7686
4 reactions and 5 genes.
The model file names no subsystems; reactions are grouped by the subsystem or pathway that their identifiers have in BiGG, VMH, KEGG or MetaCyc, so a group may be only a fragment of its pathway.

1. L-Kynurenine,NADPH:oxygen oxidoreductase (3-hydroxylating) (rxn01438_c0), EC 1.14.13.9
   NADPH + O2 + H+ + L-Kynurenine → H2O + NADP + 3-Hydroxy-L-kynurenine  (cytosol)
   Genes: JCM7686_RS01680

2. 3-Hydroxy-L-kynurenine hydrolase (rxn01930_c0), EC 3.7.1.3
   H2O + 3-Hydroxy-L-kynurenine → L-Alanine + H+ + 3-Hydroxyanthranilate  (cytosol)
   Genes: JCM7686_RS01405 and JCM7686_RS18380

3. Indole-3-acetamide amidohydrolase (rxn02222_c0), EC 3.5.1.4
   H2O + Indole-3-acetamide → NH3 + Indoleacetate  (cytosol)
   Genes: JCM7686_RS15125

4. L-tryptophan:oxygen 2,3-oxidoreductase (decyclizing) (rxn00478_c0), EC 1.13.11.11, 1.13.11.52
   O2 + L-Tryptophan → N-Formylkynurenine  (cytosol)
   Genes: JCM7686_RS21380

Genes: JCM7686_RS01405, JCM7686_RS18380, JCM7686_RS01680, JCM7686_RS15125, JCM7686_RS21380